One subsystem of Path2Models BMID000000140209, a genome-scale metabolic model of Frankia sp. (strain EuI1c): 4 reactions and 2 genes.
The model assigns no subsystems; reactions are grouped by the KEGG pathway of their KEGG reaction, so a group may be only a fragment of its pathway. Arrows are two-way because the pipeline did not curate directions.

- 2 5'-deoxyadenosine + 2 L-methionine zwitterion + a [lipoyl-carrier protein] N6-lipoyl-L-lysine ⇌ 2 S-adenosyl-L-methionine + Protein N6-(octanoyl)lysine + 2 a sulfur acceptor in the intracellular. protein N6-(octanoyl)lysine:sulfur sulfurtransferase (EC 2.8.1.8), encoded by FraEuI1c_1754.
- apoprotein + octanoyl-[acyl-carrier protein] ⇌ Protein N6-(octanoyl)lysine + holo-[acyl-carrier protein] in the intracellular. octanoyl-[acp]:protein N6-octanoyltransferase (EC 2.3.1.181), encoded by FraEuI1c_1755.
- holo-[acyl-carrier protein] + a [lipoyl-carrier protein] N6-lipoyl-L-lysine ⇌ Lipoyl-[acp] + apoprotein in the intracellular. lipoyl-[acp]:protein N6-lipoyltransferase (EC 2.3.1.181), encoded by FraEuI1c_1755.
- 2 5'-deoxyadenosine + 2 L-methionine zwitterion + Lipoyl-[acp] ⇌ 2 S-adenosyl-L-methionine + 2 a sulfur acceptor + octanoyl-[acyl-carrier protein] in the intracellular. octanoyl-[acp]:sulfur sulfurtransferase (EC 2.8.1.8), encoded by FraEuI1c_1754.

Subsystem: Lipoic acid metabolism